recon2 (ImNotaGit/MTA): N-glycan degradation
Organism: Homo sapiens
16 reactions and 15 genes.

- 2 H2O + (alpha-D-mannosyl)2-beta-D-mannosyl-N-acetylglucosamine → 2 D-Mannose + beta-1,4-mannose-N-acetylglucosamine in the cytosol. alpha-mannosidase (EC 3.2.1.24), encoded by MAN2C1.
- H2O + de-Fuc form of PA6 (w/o peptide linkage) → N-acetyl-D-glucosamine + de-Fuc, reducing GlcNAc removed form of PA6 (w/o peptide linkage) in the cytosol. endo-beta-N-acetylglucosaminidase (EC 3.2.1.96), encoded by ENGASE. PMID 12114544.
- 2 H2O + de-Fuc, reducing GlcNAc removed form of PA6 (w/o peptide linkage) → 2 N-acetylneuraminate + de-Fuc, reducing GlcNAc removed, de-Sia form of PA6 (w/o peptide linkage) in the cytosol. sialidase (EC 3.2.1.18), encoded by (NEU2) or (NEU4). PMID 10191093.
- H2O + n2m2nmasn (w/o peptide linkage) → N-acetyl-D-glucosamine + reducing GlcNAc removed form of n2m2nmasn (w/o peptide) in the cytosol. endo-beta-N-acetylglucosaminidase (EC 3.2.1.96), encoded by ENGASE. PMID 12114544.
- H2O + PA6 → L-fucose + de-Fuc form of PA6 in the extracellular space. alpha-fucosidase, extracellular (EC 3.2.1.51), encoded by FUCA2.
- H2O + PA6 → L-fucose + de-Fuc form of PA6 in the lysosome. alpha-fucosidase, lysosomal (EC 3.2.1.51), encoded by FUCA1.
- H2O + de-Fuc form of PA6 → protein-linked asparagine residue (N-glycosylation site) + de-Fuc form of PA6 (w/o peptide linkage) in the lysosome. glycosylasparaginase, lysosomal (EC 3.5.1.26), encoded by AGA.
- H2O + de-Fuc form of PA6 (w/o peptide linkage) → N-acetyl-D-glucosamine + de-Fuc, reducing GlcNAc removed form of PA6 (w/o peptide linkage) in the lysosome. endo-beta-N-acetylglucosaminidase, lysosomal (EC 3.2.1.96), no gene assigned.
- 2 H2O + de-Fuc, reducing GlcNAc removed form of PA6 (w/o peptide linkage) → 2 N-acetylneuraminate + de-Fuc, reducing GlcNAc removed, de-Sia form of PA6 (w/o peptide linkage) in the lysosome. sialidase, lysosomal (EC 3.2.1.18), encoded by (CTSA) and (GLB1) and (GALNS) and (NEU1). PMID 11550799, 1755850, 1794986, 1953646, 2111707, 3143362, 39554, 7213753, 7575473, 8985184, 9020182, 9054950.
- 2 H2O + de-Fuc, reducing GlcNAc removed, de-Sia form of PA6 (w/o peptide linkage) → de-Fuc, reducing GlcNAc removed, de-Sia, de-Gal form of PA6 (w/o peptide linkage) + 2 D-Galactose in the lysosome. beta-galactosidase, lysosomal (EC 3.2.1.23), encoded by (CTSA) and (GLB1) and (GALNS) and (NEU1) or (CTSA) and (GLB1). PMID 11550799, 1755850, 1794986, 1953646, 2111707, 3143362, 39554, 7213753, 7575473, 8985184, 9020182, 9054950.
- 2 H2O + de-Fuc, reducing GlcNAc removed, de-Sia, de-Gal form of PA6 (w/o peptide linkage) → (alpha-D-mannosyl)2-beta-D-mannosyl-N-acetylglucosamine + 2 N-acetyl-D-glucosamine in the lysosome. beta-N-acetylhexosaminidase, lysosomal (EC 3.2.1.52), encoded by (HEXA) or (HEXB) or (HEXA and HEXB). PMID 10336991, 11707436, 12706724.
- 2 H2O + (alpha-D-mannosyl)2-beta-D-mannosyl-N-acetylglucosamine → 2 D-Mannose + beta-1,4-mannose-N-acetylglucosamine in the lysosome. alpha-mannosidase, lysosomal (EC 3.2.1.24), encoded by MAN2B1. PMID 8910458.
- H2O + beta-1,4-mannose-N-acetylglucosamine → D-Mannose + N-acetyl-D-glucosamine in the lysosome. beta-mannosidase, lysosomal (EC 3.2.1.25), encoded by MANBA. PMID 9384606.
- H2O + N-Acetyl-beta-D-glucosaminyl-1,2-alpha-D-mannosyl-1,3-(N-acetyl-beta-D-glucosaminyl-1,2-alpha-D-mannosyl-1,6)-(N-acetyl-beta-D-glucosaminyl-1,4)-beta-D-mannosyl-1,4-N-acetyl-beta-D-glucosaminyl-R → protein-linked asparagine residue (N-glycosylation site) + n2m2nmasn (w/o peptide linkage) in the lysosome. glycosylasparaginase, lysosomal (EC 3.5.1.26), encoded by AGA.
- H2O + n2m2nmasn (w/o peptide linkage) → N-acetyl-D-glucosamine + reducing GlcNAc removed form of n2m2nmasn (w/o peptide) in the lysosome. endo-beta-N-acetylglucosaminidase, lysosomal (EC 3.2.1.96), no gene assigned.
- 3 H2O + reducing GlcNAc removed form of n2m2nmasn (w/o peptide) → (alpha-D-mannosyl)2-beta-D-mannosyl-N-acetylglucosamine + 3 N-acetyl-D-glucosamine in the lysosome. beta-N-acetylhexosaminidase, lysosomal (EC 3.2.1.52), encoded by (HEXB) or (HEXA) or (HEXA and HEXB). PMID 10336991, 11707436, 12706724.

Genes: MAN2C1, MAN2B1, HEXB, HEXA, MANBA, ENGASE, FUCA2, FUCA1, CTSA, GLB1, GALNS, NEU1, AGA, NEU2, NEU4